AGORA2 Escherichia coli P0302293 4: Phenylalanine metabolism
Organism: Escherichia coli P0302293 4
27 reactions and 28 genes.

1. 3-hydroxycinnamate hydroxylase, EC 1.14.13.-
   3-hydroxycinnamic acid + H+ + NADH + O2 → 2,3-dihydroxicinnamic acid + H2O + NAD+  (cytosol)
   Genes: ECP03022934_RS03420
   MetaNetX MNXR156

2. 3-(3-hydroxy-phenyl)propionate hydroxylase, EC 1.14.13.-
   3-(3-hydroxy-phenyl)propionate + H+ + NADH + O2 → 3-(2,3-Dihydroxyphenyl)propanoate + H2O + NAD+  (cytosol)
   Genes: ECP03022934_RS03420
   MetaNetX MNXR162

3. Cinnamate dioxygenase, EC 1.14.12.19, 1.14.12.-
   trans-Cinnamate + H+ + NADH + O2 → cis-3-(3-carboxyethenyl)-3,5-cyclohexadiene-1,2-diol + NAD+  (cytosol)
   Genes: ECP03022934_RS15665 or ECP03022934_RS15670
   MetaNetX MNXR1169

4. 2,3-dihydroxycinnamate dehydrogenase, EC 1.3.1.87
   cis-3-(3-carboxyethenyl)-3,5-cyclohexadiene-1,2-diol + NAD+ → 2,3-dihydroxicinnamic acid + H+ + NADH  (cytosol)
   Genes: ECP03022934_RS15680
   MetaNetX MNXR1546

5. 3-deoxy-D-arabino-heptulosonate 7-phosphate synthetase, EC 4.1.2.15
   D-Erythrose 4-phosphate + H2O + Phosphoenolpyruvate → 2-Dehydro-3-deoxy-D-arabino-heptonate 7-phosphate + phosphate  (cytosol)
   Genes: unknown gene and (ECP03022934_RS16240 or ECP03022934_RS14530 or ECP03022934_RS10270) and unknown gene
   MetaNetX MNXR1486

6. 3-dehydroquinate synthase, EC 4.2.3.4
   2-Dehydro-3-deoxy-D-arabino-heptonate 7-phosphate → 3-Dehydroquinate + phosphate  (cytosol)
   Genes: ECP03022934_RS20765
   MetaNetX MNXR1594

7. 3-dehydroquinate dehydratase, irreversible, EC 4.2.1.10
   3-Dehydroquinate → 3-Dehydroshikimate + H2O  (cytosol)
   Genes: ECP03022934_RS10205
   MetaNetX MNXR55233

8. shikimate dehydrogenase, EC 1.1.1.25
   3-Dehydroshikimate + H+ + NADPH ⇌ NADP+ + Shikimate  (cytosol)
   Genes: ECP03022934_RS15970 or ECP03022934_RS10200
   MetaNetX MNXR55917

9. shikimate kinase, EC 2.7.1.71
   ATP + Shikimate → ADP + H+ + Shikimate 5-phosphate  (cytosol)
   Genes: 1116075.3.4105_1.peg
   MetaNetX MNXR4842

10. 3-phosphoshikimate 1-carboxyvinyltransferase, EC 2.5.1.19
   Phosphoenolpyruvate + Shikimate 5-phosphate ⇌ 5-O-(1-Carboxyvinyl)-3-phosphoshikimate + phosphate  (cytosol)
   Genes: 1116075.3.1193_6.peg
   MetaNetX MNXR4464

11. chorismate synthase, EC 4.2.3.5
   5-O-(1-Carboxyvinyl)-3-phosphoshikimate → chorismate + phosphate  (cytosol)
   Genes: 1116075.3.2800_9.peg
   MetaNetX MNXR1160

12. chorismate mutase, EC 5.4.99.5
   chorismate → Prephenate  (cytosol)
   Genes: 1116075.3.3186_10_13.peg or 1116075.3.3187_10_23.peg
   MetaNetX MNXR1159

13. L-arogenate:2-oxoglutarate aminotransferase, EC 2.6.1.57
   L-Arogenate + Oxaloacetate ⇌ L-aspartate + Prephenate  (cytosol)
   Genes: 1116075.3.1213_21.peg or 1116075.3.2493_20.peg or 1116075.3.4840_16.peg or 1116075.3.5222_21.peg
   MetaNetX MNXR8691

14. prephenate dehydratase, EC 4.2.1.51
   H+ + Prephenate → CO2 + H2O + keto-phenylpyruvate  (cytosol)
   Genes: 1116075.3.3186_10_13.peg
   MetaNetX MNXR4404

15. Phenylalanine Transaminase, EC 2.6.1.1, 2.6.1.42, 2.6.1.5, 2.6.1.57, 2.6.1.58, 2.6.1.9
   2-Oxoglutarate + L-phenylalanine ⇌ L-glutamate + keto-phenylpyruvate  (cytosol)
   Genes: 1116075.3.1213_21.peg or 1116075.3.2493_20.peg or 1116075.3.4840_16.peg or 1116075.3.5222_21.peg
   Rhea 25155; KEGG R00694; MetaNetX MNXR102631

16. Phenylpyruvate:Oxygen Oxidoreductase (Hydroxylating, Decarboxylating), EC 1.13.11.27
   O2 + keto-phenylpyruvate → 2-Hydroxyphenylacetate + CO2  (cytosol)
   Genes: ECP03022934_RS25280
   Rhea 31110; KEGG R01372; MetaNetX MNXR103126

17. 2-hydroxy-6-ketonona-2,4-dienedioic acid hydrolase, EC 3.7.1.-
   H2O + 2-Hydroxy-6-oxonona-2,4-diene-1,9-dioate → H+ + 2-Oxopent-4-enoate + Succinate  (cytosol)
   Genes: ECP03022934_RS03430
   MetaNetX MNXR71753

18. 2-oxopent-4-enoate hydratase, EC 4.2.1.80
   H2O + 2-Oxopent-4-enoate → 4-Hydroxy-2-oxopentanoate  (cytosol)
   Genes: ECP03022934_RS03435
   MetaNetX MNXR69594

19. 4-hydroxy-2-oxopentanoate aldolase, EC 4.1.3.39
   4-Hydroxy-2-oxopentanoate → Acetaldehyde + Pyruvate  (cytosol)
   Genes: ECP03022934_RS03445
   MetaNetX MNXR2997

20. 2-hydroxy-6-ketononotrienedioate hydrolase, EC 3.7.1.14
   H2O + 2-hydroxy-6-ketononatrienedioate → Fumarate + H+ + 2-Oxopent-4-enoate  (cytosol)
   Genes: ECP03022934_RS03430
   MetaNetX MNXR79300

21. Melilotate 3-monooxygenase, EC 1.14.13.4
   H+ + Melilotate + NADH + O2 → 3-(2,3-Dihydroxyphenyl)propanoate + H2O + NAD+  (cytosol)
   Genes: ECP03022934_RS03420
   MetaNetX MNXR7422

22. Phenylpropanoate Dioxygenase, EC 1.14.12.19
   H+ + NADH + O2 + Phenylpropanoate → cis-3-(3-carboxyethyl)-3,5-cyclohexadiene-1,2-diol + NAD+  (cytosol)
   Genes: ECP03022934_RS15665 or ECP03022934_RS15670 or (ECP03022934_RS15685 and ECP03022934_RS15675)
   MetaNetX MNXR4410

23. 2,3-dihydroxyphenylpropionate dehydrogenase, EC 1.3.1.87
   cis-3-(3-carboxyethyl)-3,5-cyclohexadiene-1,2-diol + NAD+ → 3-(2,3-Dihydroxyphenyl)propanoate + H+ + NADH  (cytosol)
   Genes: ECP03022934_RS15680
   MetaNetX MNXR1582

24. Phenylacetaldehyde:NAD+ Oxidoreductase Phenylalanine Metabolism Styrene Degradation, EC 1.2.1.5
   H2O + NAD+ + phenylacetaldehyde → 2 H+ + NADH + phenylacetate  (cytosol)
   Genes: ECP03022934_RS10925
   MetaNetX MNXR652

25. Phenylacetate Coenzyme A Ligase, EC 6.2.1.30
   ATP + CoA + phenylacetate → AMP + phenylacetyl-CoA(4-) + Diphosphate  (cytosol)
   Genes: ECP03022934_RS10860
   Rhea 20959; KEGG R02539; MetaNetX MNXR102315

26. predicted multicomponent oxygenase/reductase subunit for phenylacetic acid degradation, EC 1.14.13.149
   H2O + O2 + phenylacetyl-CoA(4-) → cis-dihydrodiol derivative of phenylacetyl-CoA  (cytosol)

27. Beta-ketoadipyl-CoA thiolase, EC 2.3.1.16
   CoA + cis-dihydrodiol derivative of phenylacetyl-CoA + H2O → Acetyl-CoA + 3-hydroxyadipyl-CoA  (cytosol)

Genes: ECP03022934_RS03420, 1116075.3.3186_10_13.peg, 1116075.3.3187_10_23.peg, 1116075.3.2800_9.peg, ECP03022934_RS15665, ECP03022934_RS15670, ECP03022934_RS16240, ECP03022934_RS14530, ECP03022934_RS10270, ECP03022934_RS15680, ECP03022934_RS20765, ECP03022934_RS10205, ECP03022934_RS03430, ECP03022934_RS03445, 1116075.3.1213_21.peg, 1116075.3.2493_20.peg, 1116075.3.4840_16.peg, 1116075.3.5222_21.peg, ECP03022934_RS03435, ECP03022934_RS10860, ECP03022934_RS25280, ECP03022934_RS15685, ECP03022934_RS15675, 1116075.3.1193_6.peg, ECP03022934_RS15970, ECP03022934_RS10200, 1116075.3.4105_1.peg, ECP03022934_RS10925